A KEGG organism pathway
Organism: Arthrobacter sp. U41 (Prokaryotes > Bacteria > Actinomycetota > Arthrobacter)
Genes are placed on KEGG's reference pathway by orthology. The organism may not use every step.

## Reaction sequence 1
Step 1: L-Glutamyl-tRNA(Glu) => (S)-4-Amino-5-oxopentanoate. L-Glutamyl-tRNA(Glu) + NADPH + H+ <=> (S)-4-Amino-5-oxopentanoate + tRNA(Glu) + NADP+ (R04109, EC 1.2.1.70). Catalysed by glutamyl-tRNA reductase: ASPU41_19805.
Step 2: (S)-4-Amino-5-oxopentanoate => 5-Aminolevulinate. 5-Aminolevulinate <=> (S)-4-Amino-5-oxopentanoate (R02272, EC 5.4.3.8). Catalysed by glutamate-1-semialdehyde 2,1-aminomutase: ASPU41_19755.
Step 3: 5-Aminolevulinate => Porphobilinogen. 2 5-Aminolevulinate <=> Porphobilinogen + 2 H2O (R00036, EC 4.2.1.24). Catalysed by porphobilinogen synthase: ASPU41_19765.
Step 4: Porphobilinogen => Hydroxymethylbilane. 4 Porphobilinogen + H2O <=> Hydroxymethylbilane + 4 Ammonia (R00084, EC 2.5.1.61). Catalysed by hydroxymethylbilane synthase: ASPU41_19775.
Step 5: Hydroxymethylbilane => Uroporphyrinogen III. Hydroxymethylbilane <=> Uroporphyrinogen III + H2O (R03165, EC 4.2.1.75). Catalysed by uroporphyrinogen-III synthase: ASPU41_11480, ASPU41_19770.
Step 6: Uroporphyrinogen III => Precorrin 2. 2 S-Adenosyl-L-methionine + Uroporphyrinogen III <=> 2 S-Adenosyl-L-homocysteine + Precorrin 2 (R03194, EC 2.1.1.107). Catalysed by uroporphyrin-III C-methyltransferase / precorrin-2 dehydrogenase / sirohydrochlorin ferrochelatase: ASPU41_01560; uroporphyrin-III C-methyltransferase: ASPU41_11485.
Step 7: Precorrin 2 => Sirohydrochlorin. Precorrin 2 + NAD+ <=> Sirohydrochlorin + NADH + H+ (R03947, EC 1.3.1.76). Catalysed by uroporphyrin-III C-methyltransferase / precorrin-2 dehydrogenase / sirohydrochlorin ferrochelatase: ASPU41_01560.
Step 8: Sirohydrochlorin => Siroheme. Siroheme + 2 H+ <=> Fe2+ + Sirohydrochlorin (R02864, EC 4.99.1.4). Catalysed by uroporphyrin-III C-methyltransferase / precorrin-2 dehydrogenase / sirohydrochlorin ferrochelatase: ASPU41_01560.

## Reaction sequence 2 (genes listed for only part of it)
Step 1: L-Glutamate => L-Glutamyl-tRNA(Glu). tRNA(Glu) + L-Glutamate + ATP <=> L-Glutamyl-tRNA(Glu) + Diphosphate + AMP (R05578, EC 6.1.1.17). Catalysed by glutamyl-tRNA synthetase: ASPU41_04920, ASPU41_18510.
Step 2: L-Glutamyl-tRNA(Glu) => (S)-4-Amino-5-oxopentanoate. Reaction R04109 (ASPU41_19805), as in step 1 of reaction sequence 1.
Step 3: (S)-4-Amino-5-oxopentanoate => 5-Aminolevulinate. Reaction R02272 (ASPU41_19755), as in step 2 of reaction sequence 1.
Step 4: 5-Aminolevulinate => Porphobilinogen. Reaction R00036 (ASPU41_19765), as in step 3 of reaction sequence 1.
Step 5: Porphobilinogen => Hydroxymethylbilane. Reaction R00084 (ASPU41_19775), as in step 4 of reaction sequence 1.
Step 6: Hydroxymethylbilane => Uroporphyrinogen III. Reaction R03165 (ASPU41_11480, ASPU41_19770), as in step 5 of reaction sequence 1.
Step 7: Uroporphyrinogen III => Coproporphyrinogen III. Uroporphyrinogen III <=> Coproporphyrinogen III + 4 CO2 (R03197, EC 4.1.1.37). Catalysed by uroporphyrinogen decarboxylase: ASPU41_19800.
Step 8: Coproporphyrinogen III => Protoporphyrinogen IX. Reaction R03220 or R06895. No gene is listed for this step.
Step 9: Protoporphyrinogen IX => Protoporphyrin. Protoporphyrinogen IX + 3 Oxygen <=> Protoporphyrin + 3 Hydrogen peroxide (R03222, EC 1.3.3.4). Catalysed by protoporphyrinogen/coproporphyrinogen III oxidase: ASPU41_19795. Alternatively: Protoporphyrinogen IX + 3 Quinone <=> Protoporphyrin + 3 Hydroquinone (R09489, EC 1.3.5.3). Catalysed by menaquinone-dependent protoporphyrinogen oxidase: ASPU41_11530, ASPU41_17465.
Step 10: Protoporphyrin => Heme. Protoporphyrin + Fe2+ <=> Heme + 2 H+ (R00310, EC 4.98.1.1). Catalysed by protoporphyrin/coproporphyrin ferrochelatase: ASPU41_19780.

## Reaction sequence 3 (genes listed for only part of it)
Step 1: L-Glutamyl-tRNA(Glu) => (S)-4-Amino-5-oxopentanoate. Reaction R04109 (ASPU41_19805), as in step 1 of reaction sequence 1.
Step 2: (S)-4-Amino-5-oxopentanoate => 5-Aminolevulinate. Reaction R02272 (ASPU41_19755), as in step 2 of reaction sequence 1.
Step 3: 5-Aminolevulinate => Porphobilinogen. Reaction R00036 (ASPU41_19765), as in step 3 of reaction sequence 1.
Step 4: Porphobilinogen => Hydroxymethylbilane. Reaction R00084 (ASPU41_19775), as in step 4 of reaction sequence 1.
Step 5: Hydroxymethylbilane => Uroporphyrinogen III. Reaction R03165 (ASPU41_11480, ASPU41_19770), as in step 5 of reaction sequence 1.
Step 6: Uroporphyrinogen III => Coproporphyrinogen III. Reaction R03197 (ASPU41_19800), as in step 7 of reaction sequence 2.
Step 7: Coproporphyrinogen III => Coproporphyrin III. Coproporphyrinogen III + 3 Oxygen <=> Coproporphyrin III + 3 Hydrogen peroxide (R04178, EC 1.3.3.15). Catalysed by protoporphyrinogen/coproporphyrinogen III oxidase: ASPU41_19795.
Step 8: Coproporphyrin III => Fe-coproporphyrin III. Fe-coproporphyrin III + 2 H+ <=> Coproporphyrin III + Fe2+ (R11329, EC 4.99.1.9). Catalysed by protoporphyrin/coproporphyrin ferrochelatase: ASPU41_19780.
Step 9: Fe-coproporphyrin III => Heme. Reaction R11522. No gene is listed for this step.

## Further reactions
Uroporphyrinogen I => Coproporphyrinogen I. Uroporphyrinogen I <=> Coproporphyrinogen I + 4 CO2 (R04972, EC 4.1.1.37). Catalysed by uroporphyrinogen decarboxylase: ASPU41_19800.
Protoporphyrin => Magnesium protoporphyrin. ATP + Protoporphyrin + Magnesium cation + H2O <=> ADP + Orthophosphate + Magnesium protoporphyrin + 2 H+ (R03877, EC 6.6.1.1). Catalysed by magnesium chelatase subunit I: ASPU41_03480.
Fe2+ => Fe3+. Oxygen + 4 Fe2+ + 4 H+ <=> 4 Fe3+ + 2 H2O (R00078, EC 1.16.3.1). Catalysed by bacterioferritin B: ASPU41_14660; multicopper oxidase: ASPU41_16510.
Heme => Heme O. Heme + H2O + trans,trans-Farnesyl diphosphate <=> Heme O + Diphosphate (R07411, EC 2.5.1.141). Catalysed by heme o synthase: ASPU41_15540.
Heme O => Heme A. Heme O + H2O + 2 Acceptor <=> Heme A + 2 Reduced acceptor (R07412, EC 1.17.99.9). Catalysed by heme a synthase: ASPU41_15545.

Name of this pathway: Porphyrin metabolism - Arthrobacter sp. U41
KEGG pathway aru00860
Class: Metabolism > Metabolism of cofactors and vitamins

## Modules complete in this genome
Siroheme biosynthesis, glutamyl-tRNA => siroheme (M00846)
